Glycerolipid metabolism in Saccharomyces cerevisiae S288C (part 1 of 3)
Subsystem of The Consensus Genome-Scale Metabolic Model of Yeast (hongzhonglu/digital_cell_course), a genome-scale metabolic model of Saccharomyces cerevisiae S288C. It holds 333 reactions and 27 genes.

reaction | equation | compartment | EC | gene rule | PMID
alcohol dehydrogenase (glycerol, NADP) | D-glyceraldehyde + H+ + NADPH → glycerol + NADP(+) | cytoplasm | 1.1.1.-, 1.1.1.21 | YPR1 [YDR368W] or GRE3 [YHR104W] | 12210903
glycerol dehydrogenase (NADP-dependent) | glycerol + NADP(+) → glycerone + H+ + NADPH | cytoplasm | 1.1.1.156 | GCY1 [YOR120W] | 11113971
dihydroxyacetone kinase | ATP + glycerone → ADP + dihydroxyacetone phosphate + H+ | cytoplasm | 2.7.1.28, 2.7.1.29 | DAK2 [YFL053W] or DAK1 [YML070W] | -
glycerol kinase | ATP + glycerol → ADP + glycerol 3-phosphate + H+ | cytoplasm | 2.7.1.30 | GUT1 [YHL032C] | -
glycerol-3-phosphatase | glycerol 3-phosphate + H2O → glycerol + phosphate | cytoplasm | 3.1.3.21 | GPP2 [YER062C] or GPP1 [YIL053W] | -
glycerol-3-phosphate acyltransferase (16:0), ER membrane | 2 H+ + palmitoyl-CoA + glycerol 3-phosphate → CoA + 1-acyl-sn-glycerol 3-phosphate (16:0) | endoplasmic reticulum membrane | 2.3.1.15, 2.3.1.42 | SCT1 [YBL011W] or GPT2 [YKR067W] | 22345606
1-acyl-sn-glycerol-3-phosphate acyltransferase (1-16:0, 2-16:1), ER membrane | palmitoleoyl-CoA(4-) + 1-acyl-sn-glycerol 3-phosphate (16:0) → CoA + phosphatidate (1-16:0, 2-16:1) | endoplasmic reticulum membrane | 2.3.1.23, 2.3.1.51 | ALE1 [YOR175C] | 22345606
1-acyl-sn-glycerol-3-phosphate acyltransferase (1-16:0, 2-18:1), ER membrane | oleoyl-CoA + 1-acyl-sn-glycerol 3-phosphate (16:0) → CoA + phosphatidate (1-16:0, 2-18:1) | endoplasmic reticulum membrane | 2.3.1.23, 2.3.1.51 | SLC1 [YDL052C] or ALE1 [YOR175C] | 22345606
glycerol-3-phosphate acyltransferase (16:1), ER membrane | 2 H+ + palmitoleoyl-CoA(4-) + glycerol 3-phosphate → CoA + 1-acyl-sn-glycerol 3-phosphate (16:1) | endoplasmic reticulum membrane | 2.3.1.15, 2.3.1.42 | SCT1 [YBL011W] or GPT2 [YKR067W] | 22345606
1-acyl-sn-glycerol-3-phosphate acyltransferase (1-16:1, 2-16:1), ER membrane | palmitoleoyl-CoA(4-) + 1-acyl-sn-glycerol 3-phosphate (16:1) → CoA + phosphatidate (1-16:1, 2-16:1) | endoplasmic reticulum membrane | 2.3.1.23, 2.3.1.51 | ALE1 [YOR175C] | 22345606
PA phosphatase (1-16:1, 2-16:1), ER membrane | H2O + phosphatidate (1-16:1, 2-16:1) → 2 H+ + phosphate + diglyceride (1-16:1, 2-16:1) | endoplasmic reticulum membrane | 3.1.3.4 | PAH1 [YMR165C] | 22345606
diacylglycerol acyltransferase (1-16:1, 2-16:1, 3-16:0), ER membrane | palmitoyl-CoA + diglyceride (1-16:1, 2-16:1) → CoA + triglyceride (1-16:1, 2-16:1, 3-16:0) | endoplasmic reticulum membrane | 2.3.1.20, 2.3.1.22, 2.3.1.26 | ARE1 [YCR048W] or ARE2 [YNR019W] or DGA1 [YOR245C] | 22345606
diacylglycerol acyltransferase (1-16:1, 2-16:1, 3-16:1), ER membrane | palmitoleoyl-CoA(4-) + diglyceride (1-16:1, 2-16:1) → CoA + triglyceride (1-16:1, 2-16:1, 3-16:1) | endoplasmic reticulum membrane | 2.3.1.20, 2.3.1.22, 2.3.1.26 | ARE1 [YCR048W] or ARE2 [YNR019W] or DGA1 [YOR245C] | 22345606
PE (1-16:0, 2-16:1) diacylglycerol (1-16:1, 2-16:1) acyltransferase, ER membrane | diglyceride (1-16:1, 2-16:1) + phosphatidylethanolamine (1-16:0, 2-16:1) ⇌ triglyceride (1-16:1, 2-16:1, 3-16:1) + 1-acylglycerophosphoethanolamine (16:0) | endoplasmic reticulum membrane | 2.3.1.158 | LRO1 [YNR008W] | 22345606
PE (1-16:1, 2-16:1) diacylglycerol (1-16:1, 2-16:1) acyltransferase, ER membrane | diglyceride (1-16:1, 2-16:1) + phosphatidylethanolamine (1-16:1, 2-16:1) ⇌ triglyceride (1-16:1, 2-16:1, 3-16:1) + 1-acylglycerophosphoethanolamine (16:1) | endoplasmic reticulum membrane | 2.3.1.158 | LRO1 [YNR008W] | 22345606
PE (1-18:0, 2-16:1) diacylglycerol (1-16:1, 2-16:1) acyltransferase, ER membrane | diglyceride (1-16:1, 2-16:1) + phosphatidylethanolamine (1-18:0, 2-16:1) ⇌ triglyceride (1-16:1, 2-16:1, 3-16:1) + 1-acylglycerophosphoethanolamine (18:0) | endoplasmic reticulum membrane | 2.3.1.158 | LRO1 [YNR008W] | 22345606
PE (1-18:1, 2-16:1) diacylglycerol (1-16:1, 2-16:1) acyltransferase, ER membrane | diglyceride (1-16:1, 2-16:1) + phosphatidylethanolamine (1-18:1, 2-16:1) ⇌ triglyceride (1-16:1, 2-16:1, 3-16:1) + 1-acylglycerophosphoethanolamine (18:1) | endoplasmic reticulum membrane | 2.3.1.158 | LRO1 [YNR008W] | 22345606
PC (1-16:0, 2-16:1) diacylglycerol (1-16:1, 2-16:1) acyltransferase, ER membrane | diglyceride (1-16:1, 2-16:1) + phosphatidylcholine (1-16:0, 2-16:1) ⇌ triglyceride (1-16:1, 2-16:1, 3-16:1) + 1-acylglycerophosphocholine (16:0) | endoplasmic reticulum membrane | 2.3.1.158 | LRO1 [YNR008W] | 22345606
PC (1-16:1, 2-16:1) diacylglycerol (1-16:1, 2-16:1) acyltransferase, ER membrane | diglyceride (1-16:1, 2-16:1) + phosphatidylcholine (1-16:1, 2-16:1) ⇌ triglyceride (1-16:1, 2-16:1, 3-16:1) + 1-acylglycerophosphocholine (16:1) | endoplasmic reticulum membrane | 2.3.1.158 | LRO1 [YNR008W] | 22345606
PC (1-18:0, 2-16:1) diacylglycerol (1-16:1, 2-16:1) acyltransferase, ER membrane | diglyceride (1-16:1, 2-16:1) + phosphatidylcholine (1-18:0, 2-16:1) ⇌ triglyceride (1-16:1, 2-16:1, 3-16:1) + 1-acylglycerophosphocholine (18:0) | endoplasmic reticulum membrane | 2.3.1.158 | LRO1 [YNR008W] | 22345606
PC (1-18:1, 2-16:1) diacylglycerol (1-16:1, 2-16:1) acyltransferase, ER membrane | diglyceride (1-16:1, 2-16:1) + phosphatidylcholine (1-18:1, 2-16:1) ⇌ triglyceride (1-16:1, 2-16:1, 3-16:1) + 1-acylglycerophosphocholine (18:1) | endoplasmic reticulum membrane | 2.3.1.158 | LRO1 [YNR008W] | 22345606
PC (1-18:1, 2-16:1) diacylglycerol (1-16:0, 2-16:1) acyltransferase, ER membrane | diglyceride (1-16:0, 2-16:1) + phosphatidylcholine (1-18:1, 2-16:1) ⇌ triglyceride (1-16:0, 2-16:1, 3-16:1) + 1-acylglycerophosphocholine (18:1) | endoplasmic reticulum membrane | 2.3.1.158 | LRO1 [YNR008W] | 22345606
PE (1-16:0, 2-16:1) diacylglycerol (1-16:0, 2-16:1) acyltransferase, ER membrane | diglyceride (1-16:0, 2-16:1) + phosphatidylethanolamine (1-16:0, 2-16:1) ⇌ triglyceride (1-16:0, 2-16:1, 3-16:1) + 1-acylglycerophosphoethanolamine (16:0) | endoplasmic reticulum membrane | 2.3.1.158 | LRO1 [YNR008W] | 22345606
PE (1-16:1, 2-16:1) diacylglycerol (1-16:0, 2-16:1) acyltransferase, ER membrane | diglyceride (1-16:0, 2-16:1) + phosphatidylethanolamine (1-16:1, 2-16:1) ⇌ triglyceride (1-16:0, 2-16:1, 3-16:1) + 1-acylglycerophosphoethanolamine (16:1) | endoplasmic reticulum membrane | 2.3.1.158 | LRO1 [YNR008W] | 22345606
PE (1-18:0, 2-16:1) diacylglycerol (1-16:0, 2-16:1) acyltransferase, ER membrane | diglyceride (1-16:0, 2-16:1) + phosphatidylethanolamine (1-18:0, 2-16:1) ⇌ triglyceride (1-16:0, 2-16:1, 3-16:1) + 1-acylglycerophosphoethanolamine (18:0) | endoplasmic reticulum membrane | 2.3.1.158 | LRO1 [YNR008W] | 22345606
PE (1-18:1, 2-16:1) diacylglycerol (1-16:0, 2-16:1) acyltransferase, ER membrane | diglyceride (1-16:0, 2-16:1) + phosphatidylethanolamine (1-18:1, 2-16:1) ⇌ triglyceride (1-16:0, 2-16:1, 3-16:1) + 1-acylglycerophosphoethanolamine (18:1) | endoplasmic reticulum membrane | 2.3.1.158 | LRO1 [YNR008W] | 22345606
PC (1-16:0, 2-16:1) diacylglycerol (1-16:0, 2-16:1) acyltransferase, ER membrane | diglyceride (1-16:0, 2-16:1) + phosphatidylcholine (1-16:0, 2-16:1) ⇌ triglyceride (1-16:0, 2-16:1, 3-16:1) + 1-acylglycerophosphocholine (16:0) | endoplasmic reticulum membrane | 2.3.1.158 | LRO1 [YNR008W] | 22345606
PC (1-16:1, 2-16:1) diacylglycerol (1-16:0, 2-16:1) acyltransferase, ER membrane | diglyceride (1-16:0, 2-16:1) + phosphatidylcholine (1-16:1, 2-16:1) ⇌ triglyceride (1-16:0, 2-16:1, 3-16:1) + 1-acylglycerophosphocholine (16:1) | endoplasmic reticulum membrane | 2.3.1.158 | LRO1 [YNR008W] | 22345606
PC (1-18:0, 2-16:1) diacylglycerol (1-16:0, 2-16:1) acyltransferase, ER membrane | diglyceride (1-16:0, 2-16:1) + phosphatidylcholine (1-18:0, 2-16:1) ⇌ triglyceride (1-16:0, 2-16:1, 3-16:1) + 1-acylglycerophosphocholine (18:0) | endoplasmic reticulum membrane | 2.3.1.158 | LRO1 [YNR008W] | 22345606
PC (1-18:0, 2-18:1) diacylglycerol (1-16:0, 2-16:1) acyltransferase, ER membrane | diglyceride (1-16:0, 2-16:1) + phosphatidylcholine (1-18:0, 2-18:1) ⇌ triglyceride (1-16:0, 2-16:1, 3-18:1) + 1-acylglycerophosphocholine (18:0) | endoplasmic reticulum membrane | 2.3.1.158 | LRO1 [YNR008W] | 22345606
PE (1-16:0, 2-18:1) diacylglycerol (1-16:0, 2-16:1) acyltransferase, ER membrane | diglyceride (1-16:0, 2-16:1) + phosphatidylethanolamine (1-16:0, 2-18:1) ⇌ triglyceride (1-16:0, 2-16:1, 3-18:1) + 1-acylglycerophosphoethanolamine (16:0) | endoplasmic reticulum membrane | 2.3.1.158 | LRO1 [YNR008W] | 22345606
PE (1-16:1, 2-18:1) diacylglycerol (1-16:0, 2-16:1) acyltransferase, ER membrane | diglyceride (1-16:0, 2-16:1) + phosphatidylethanolamine (1-16:1, 2-18:1) ⇌ triglyceride (1-16:0, 2-16:1, 3-18:1) + 1-acylglycerophosphoethanolamine (16:1) | endoplasmic reticulum membrane | 2.3.1.158 | LRO1 [YNR008W] | 22345606
PE (1-18:0, 2-18:1) diacylglycerol (1-16:0, 2-16:1) acyltransferase, ER membrane | diglyceride (1-16:0, 2-16:1) + phosphatidylethanolamine (1-18:0, 2-18:1) ⇌ triglyceride (1-16:0, 2-16:1, 3-18:1) + 1-acylglycerophosphoethanolamine (18:0) | endoplasmic reticulum membrane | 2.3.1.158 | LRO1 [YNR008W] | 22345606
PE (1-18:1, 2-18:1) diacylglycerol (1-16:0, 2-16:1) acyltransferase, ER membrane | diglyceride (1-16:0, 2-16:1) + phosphatidylethanolamine (1-18:1, 2-18:1) ⇌ triglyceride (1-16:0, 2-16:1, 3-18:1) + 1-acylglycerophosphoethanolamine (18:1) | endoplasmic reticulum membrane | 2.3.1.158 | LRO1 [YNR008W] | 22345606
PC (1-16:0, 2-18:1) diacylglycerol (1-16:0, 2-16:1) acyltransferase, ER membrane | diglyceride (1-16:0, 2-16:1) + phosphatidylcholine (1-16:0, 2-18:1) ⇌ triglyceride (1-16:0, 2-16:1, 3-18:1) + 1-acylglycerophosphocholine (16:0) | endoplasmic reticulum membrane | 2.3.1.158 | LRO1 [YNR008W] | 22345606
PC (1-16:1, 2-18:1) diacylglycerol (1-16:0, 2-16:1) acyltransferase, ER membrane | diglyceride (1-16:0, 2-16:1) + phosphatidylcholine (1-16:1, 2-18:1) ⇌ triglyceride (1-16:0, 2-16:1, 3-18:1) + 1-acylglycerophosphocholine (16:1) | endoplasmic reticulum membrane | 2.3.1.158 | LRO1 [YNR008W] | 22345606
PC (1-18:1, 2-18:1) diacylglycerol (1-16:0, 2-16:1) acyltransferase, ER membrane | diglyceride (1-16:0, 2-16:1) + phosphatidylcholine (1-18:1, 2-18:1) ⇌ triglyceride (1-16:0, 2-16:1, 3-18:1) + 1-acylglycerophosphocholine (18:1) | endoplasmic reticulum membrane | 2.3.1.158 | LRO1 [YNR008W] | 22345606
PC (1-18:1, 2-18:1) diacylglycerol (1-16:1, 2-16:1) acyltransferase, ER membrane | diglyceride (1-16:1, 2-16:1) + phosphatidylcholine (1-18:1, 2-18:1) ⇌ triglyceride (1-16:1, 2-16:1, 3-18:1) + 1-acylglycerophosphocholine (18:1) | endoplasmic reticulum membrane | 2.3.1.158 | LRO1 [YNR008W] | 22345606
PE (1-16:0, 2-18:1) diacylglycerol (1-16:1, 2-16:1) acyltransferase, ER membrane | diglyceride (1-16:1, 2-16:1) + phosphatidylethanolamine (1-16:0, 2-18:1) ⇌ triglyceride (1-16:1, 2-16:1, 3-18:1) + 1-acylglycerophosphoethanolamine (16:0) | endoplasmic reticulum membrane | 2.3.1.158 | LRO1 [YNR008W] | 22345606
PE (1-16:1, 2-18:1) diacylglycerol (1-16:1, 2-16:1) acyltransferase, ER membrane | diglyceride (1-16:1, 2-16:1) + phosphatidylethanolamine (1-16:1, 2-18:1) ⇌ triglyceride (1-16:1, 2-16:1, 3-18:1) + 1-acylglycerophosphoethanolamine (16:1) | endoplasmic reticulum membrane | 2.3.1.158 | LRO1 [YNR008W] | 22345606
PE (1-18:0, 2-18:1) diacylglycerol (1-16:1, 2-16:1) acyltransferase, ER membrane | diglyceride (1-16:1, 2-16:1) + phosphatidylethanolamine (1-18:0, 2-18:1) ⇌ triglyceride (1-16:1, 2-16:1, 3-18:1) + 1-acylglycerophosphoethanolamine (18:0) | endoplasmic reticulum membrane | 2.3.1.158 | LRO1 [YNR008W] | 22345606
PE (1-18:1, 2-18:1) diacylglycerol (1-16:1, 2-16:1) acyltransferase, ER membrane | diglyceride (1-16:1, 2-16:1) + phosphatidylethanolamine (1-18:1, 2-18:1) ⇌ triglyceride (1-16:1, 2-16:1, 3-18:1) + 1-acylglycerophosphoethanolamine (18:1) | endoplasmic reticulum membrane | 2.3.1.158 | LRO1 [YNR008W] | 22345606
PC (1-16:0, 2-18:1) diacylglycerol (1-16:1, 2-16:1) acyltransferase, ER membrane | diglyceride (1-16:1, 2-16:1) + phosphatidylcholine (1-16:0, 2-18:1) ⇌ triglyceride (1-16:1, 2-16:1, 3-18:1) + 1-acylglycerophosphocholine (16:0) | endoplasmic reticulum membrane | 2.3.1.158 | LRO1 [YNR008W] | 22345606
PC (1-16:1, 2-18:1) diacylglycerol (1-16:1, 2-16:1) acyltransferase, ER membrane | diglyceride (1-16:1, 2-16:1) + phosphatidylcholine (1-16:1, 2-18:1) ⇌ triglyceride (1-16:1, 2-16:1, 3-18:1) + 1-acylglycerophosphocholine (16:1) | endoplasmic reticulum membrane | 2.3.1.158 | LRO1 [YNR008W] | 22345606
PC (1-18:0, 2-18:1) diacylglycerol (1-16:1, 2-16:1) acyltransferase, ER membrane | diglyceride (1-16:1, 2-16:1) + phosphatidylcholine (1-18:0, 2-18:1) ⇌ triglyceride (1-16:1, 2-16:1, 3-18:1) + 1-acylglycerophosphocholine (18:0) | endoplasmic reticulum membrane | 2.3.1.158 | LRO1 [YNR008W] | 22345606
PC (1-18:0, 2-16:1) diacylglycerol (1-18:0, 2-16:1) acyltransferase, ER membrane | diglyceride (1-18:0, 2-16:1) + phosphatidylcholine (1-18:0, 2-16:1) ⇌ triglyceride (1-18:0, 2-16:1, 3-16:1) + 1-acylglycerophosphocholine (18:0) | endoplasmic reticulum membrane | 2.3.1.158 | LRO1 [YNR008W] | 22345606
PE (1-16:0, 2-16:1) diacylglycerol (1-18:0, 2-16:1) acyltransferase, ER membrane | diglyceride (1-18:0, 2-16:1) + phosphatidylethanolamine (1-16:0, 2-16:1) ⇌ triglyceride (1-18:0, 2-16:1, 3-16:1) + 1-acylglycerophosphoethanolamine (16:0) | endoplasmic reticulum membrane | 2.3.1.158 | LRO1 [YNR008W] | 22345606
PE (1-16:1, 2-16:1) diacylglycerol (1-18:0, 2-16:1) acyltransferase, ER membrane | diglyceride (1-18:0, 2-16:1) + phosphatidylethanolamine (1-16:1, 2-16:1) ⇌ triglyceride (1-18:0, 2-16:1, 3-16:1) + 1-acylglycerophosphoethanolamine (16:1) | endoplasmic reticulum membrane | 2.3.1.158 | LRO1 [YNR008W] | 22345606
PE (1-18:0, 2-16:1) diacylglycerol (1-18:0, 2-16:1) acyltransferase, ER membrane | diglyceride (1-18:0, 2-16:1) + phosphatidylethanolamine (1-18:0, 2-16:1) ⇌ triglyceride (1-18:0, 2-16:1, 3-16:1) + 1-acylglycerophosphoethanolamine (18:0) | endoplasmic reticulum membrane | 2.3.1.158 | LRO1 [YNR008W] | 22345606
PE (1-18:1, 2-16:1) diacylglycerol (1-18:0, 2-16:1) acyltransferase, ER membrane | diglyceride (1-18:0, 2-16:1) + phosphatidylethanolamine (1-18:1, 2-16:1) ⇌ triglyceride (1-18:0, 2-16:1, 3-16:1) + 1-acylglycerophosphoethanolamine (18:1) | endoplasmic reticulum membrane | 2.3.1.158 | LRO1 [YNR008W] | 22345606
PC (1-16:0, 2-16:1) diacylglycerol (1-18:0, 2-16:1) acyltransferase, ER membrane | diglyceride (1-18:0, 2-16:1) + phosphatidylcholine (1-16:0, 2-16:1) ⇌ triglyceride (1-18:0, 2-16:1, 3-16:1) + 1-acylglycerophosphocholine (16:0) | endoplasmic reticulum membrane | 2.3.1.158 | LRO1 [YNR008W] | 22345606
PC (1-16:1, 2-16:1) diacylglycerol (1-18:0, 2-16:1) acyltransferase, ER membrane | diglyceride (1-18:0, 2-16:1) + phosphatidylcholine (1-16:1, 2-16:1) ⇌ triglyceride (1-18:0, 2-16:1, 3-16:1) + 1-acylglycerophosphocholine (16:1) | endoplasmic reticulum membrane | 2.3.1.158 | LRO1 [YNR008W] | 22345606
PC (1-18:1, 2-16:1) diacylglycerol (1-18:0, 2-16:1) acyltransferase, ER membrane | diglyceride (1-18:0, 2-16:1) + phosphatidylcholine (1-18:1, 2-16:1) ⇌ triglyceride (1-18:0, 2-16:1, 3-16:1) + 1-acylglycerophosphocholine (18:1) | endoplasmic reticulum membrane | 2.3.1.158 | LRO1 [YNR008W] | 22345606
PC (1-18:1, 2-18:1) diacylglycerol (1-18:0, 2-16:1) acyltransferase, ER membrane | diglyceride (1-18:0, 2-16:1) + phosphatidylcholine (1-18:1, 2-18:1) ⇌ triglyceride (1-18:0, 2-16:1, 3-18:1) + 1-acylglycerophosphocholine (18:1) | endoplasmic reticulum membrane | 2.3.1.158 | LRO1 [YNR008W] | 22345606
PE (1-16:0, 2-18:1) diacylglycerol (1-18:0, 2-16:1) acyltransferase, ER membrane | diglyceride (1-18:0, 2-16:1) + phosphatidylethanolamine (1-16:0, 2-18:1) ⇌ triglyceride (1-18:0, 2-16:1, 3-18:1) + 1-acylglycerophosphoethanolamine (16:0) | endoplasmic reticulum membrane | 2.3.1.158 | LRO1 [YNR008W] | 22345606
PE (1-16:1, 2-18:1) diacylglycerol (1-18:0, 2-16:1) acyltransferase, ER membrane | diglyceride (1-18:0, 2-16:1) + phosphatidylethanolamine (1-16:1, 2-18:1) ⇌ triglyceride (1-18:0, 2-16:1, 3-18:1) + 1-acylglycerophosphoethanolamine (16:1) | endoplasmic reticulum membrane | 2.3.1.158 | LRO1 [YNR008W] | 22345606
PE (1-18:0, 2-18:1) diacylglycerol (1-18:0, 2-16:1) acyltransferase, ER membrane | diglyceride (1-18:0, 2-16:1) + phosphatidylethanolamine (1-18:0, 2-18:1) ⇌ triglyceride (1-18:0, 2-16:1, 3-18:1) + 1-acylglycerophosphoethanolamine (18:0) | endoplasmic reticulum membrane | 2.3.1.158 | LRO1 [YNR008W] | 22345606
PE (1-18:1, 2-18:1) diacylglycerol (1-18:0, 2-16:1) acyltransferase, ER membrane | diglyceride (1-18:0, 2-16:1) + phosphatidylethanolamine (1-18:1, 2-18:1) ⇌ triglyceride (1-18:0, 2-16:1, 3-18:1) + 1-acylglycerophosphoethanolamine (18:1) | endoplasmic reticulum membrane | 2.3.1.158 | LRO1 [YNR008W] | 22345606
PC (1-16:0, 2-18:1) diacylglycerol (1-18:0, 2-16:1) acyltransferase, ER membrane | diglyceride (1-18:0, 2-16:1) + phosphatidylcholine (1-16:0, 2-18:1) ⇌ triglyceride (1-18:0, 2-16:1, 3-18:1) + 1-acylglycerophosphocholine (16:0) | endoplasmic reticulum membrane | 2.3.1.158 | LRO1 [YNR008W] | 22345606
PC (1-16:1, 2-18:1) diacylglycerol (1-18:0, 2-16:1) acyltransferase, ER membrane | diglyceride (1-18:0, 2-16:1) + phosphatidylcholine (1-16:1, 2-18:1) ⇌ triglyceride (1-18:0, 2-16:1, 3-18:1) + 1-acylglycerophosphocholine (16:1) | endoplasmic reticulum membrane | 2.3.1.158 | LRO1 [YNR008W] | 22345606
PC (1-18:0, 2-18:1) diacylglycerol (1-18:0, 2-16:1) acyltransferase, ER membrane | diglyceride (1-18:0, 2-16:1) + phosphatidylcholine (1-18:0, 2-18:1) ⇌ triglyceride (1-18:0, 2-16:1, 3-18:1) + 1-acylglycerophosphocholine (18:0) | endoplasmic reticulum membrane | 2.3.1.158 | LRO1 [YNR008W] | 22345606
PC (1-18:0, 2-16:1) diacylglycerol (1-18:1, 2-16:1) acyltransferase, ER membrane | diglyceride (1-18:1, 2-16:1) + phosphatidylcholine (1-18:0, 2-16:1) ⇌ triglyceride (1-18:1, 2-16:1, 3-16:1) + 1-acylglycerophosphocholine (18:0) | endoplasmic reticulum membrane | 2.3.1.158 | LRO1 [YNR008W] | 22345606
PE (1-16:0, 2-16:1) diacylglycerol (1-18:1, 2-16:1) acyltransferase, ER membrane | diglyceride (1-18:1, 2-16:1) + phosphatidylethanolamine (1-16:0, 2-16:1) ⇌ triglyceride (1-18:1, 2-16:1, 3-16:1) + 1-acylglycerophosphoethanolamine (16:0) | endoplasmic reticulum membrane | 2.3.1.158 | LRO1 [YNR008W] | 22345606
PE (1-16:1, 2-16:1) diacylglycerol (1-18:1, 2-16:1) acyltransferase, ER membrane | diglyceride (1-18:1, 2-16:1) + phosphatidylethanolamine (1-16:1, 2-16:1) ⇌ triglyceride (1-18:1, 2-16:1, 3-16:1) + 1-acylglycerophosphoethanolamine (16:1) | endoplasmic reticulum membrane | 2.3.1.158 | LRO1 [YNR008W] | 22345606
PE (1-18:0, 2-16:1) diacylglycerol (1-18:1, 2-16:1) acyltransferase, ER membrane | diglyceride (1-18:1, 2-16:1) + phosphatidylethanolamine (1-18:0, 2-16:1) ⇌ triglyceride (1-18:1, 2-16:1, 3-16:1) + 1-acylglycerophosphoethanolamine (18:0) | endoplasmic reticulum membrane | 2.3.1.158 | LRO1 [YNR008W] | 22345606
PE (1-18:1, 2-16:1) diacylglycerol (1-18:1, 2-16:1) acyltransferase, ER membrane | diglyceride (1-18:1, 2-16:1) + phosphatidylethanolamine (1-18:1, 2-16:1) ⇌ triglyceride (1-18:1, 2-16:1, 3-16:1) + 1-acylglycerophosphoethanolamine (18:1) | endoplasmic reticulum membrane | 2.3.1.158 | LRO1 [YNR008W] | 22345606
PC (1-16:0, 2-16:1) diacylglycerol (1-18:1, 2-16:1) acyltransferase, ER membrane | diglyceride (1-18:1, 2-16:1) + phosphatidylcholine (1-16:0, 2-16:1) ⇌ triglyceride (1-18:1, 2-16:1, 3-16:1) + 1-acylglycerophosphocholine (16:0) | endoplasmic reticulum membrane | 2.3.1.158 | LRO1 [YNR008W] | 22345606
PC (1-16:1, 2-16:1) diacylglycerol (1-18:1, 2-16:1) acyltransferase, ER membrane | diglyceride (1-18:1, 2-16:1) + phosphatidylcholine (1-16:1, 2-16:1) ⇌ triglyceride (1-18:1, 2-16:1, 3-16:1) + 1-acylglycerophosphocholine (16:1) | endoplasmic reticulum membrane | 2.3.1.158 | LRO1 [YNR008W] | 22345606
PC (1-18:1, 2-16:1) diacylglycerol (1-18:1, 2-16:1) acyltransferase, ER membrane | diglyceride (1-18:1, 2-16:1) + phosphatidylcholine (1-18:1, 2-16:1) ⇌ triglyceride (1-18:1, 2-16:1, 3-16:1) + 1-acylglycerophosphocholine (18:1) | endoplasmic reticulum membrane | 2.3.1.158 | LRO1 [YNR008W] | 22345606
PC (1-18:1, 2-18:1) diacylglycerol (1-18:1, 2-16:1) acyltransferase, ER membrane | diglyceride (1-18:1, 2-16:1) + phosphatidylcholine (1-18:1, 2-18:1) ⇌ triglyceride (1-18:1, 2-16:1, 3-18:1) + 1-acylglycerophosphocholine (18:1) | endoplasmic reticulum membrane | 2.3.1.158 | LRO1 [YNR008W] | 22345606
PE (1-16:0, 2-18:1) diacylglycerol (1-18:1, 2-16:1) acyltransferase, ER membrane | diglyceride (1-18:1, 2-16:1) + phosphatidylethanolamine (1-16:0, 2-18:1) ⇌ triglyceride (1-18:1, 2-16:1, 3-18:1) + 1-acylglycerophosphoethanolamine (16:0) | endoplasmic reticulum membrane | 2.3.1.158 | LRO1 [YNR008W] | 22345606
PE (1-16:1, 2-18:1) diacylglycerol (1-18:1, 2-16:1) acyltransferase, ER membrane | diglyceride (1-18:1, 2-16:1) + phosphatidylethanolamine (1-16:1, 2-18:1) ⇌ triglyceride (1-18:1, 2-16:1, 3-18:1) + 1-acylglycerophosphoethanolamine (16:1) | endoplasmic reticulum membrane | 2.3.1.158 | LRO1 [YNR008W] | 22345606
PE (1-18:0, 2-18:1) diacylglycerol (1-18:1, 2-16:1) acyltransferase, ER membrane | diglyceride (1-18:1, 2-16:1) + phosphatidylethanolamine (1-18:0, 2-18:1) ⇌ triglyceride (1-18:1, 2-16:1, 3-18:1) + 1-acylglycerophosphoethanolamine (18:0) | endoplasmic reticulum membrane | 2.3.1.158 | LRO1 [YNR008W] | 22345606
PE (1-18:1, 2-18:1) diacylglycerol (1-18:1, 2-16:1) acyltransferase, ER membrane | diglyceride (1-18:1, 2-16:1) + phosphatidylethanolamine (1-18:1, 2-18:1) ⇌ triglyceride (1-18:1, 2-16:1, 3-18:1) + 1-acylglycerophosphoethanolamine (18:1) | endoplasmic reticulum membrane | 2.3.1.158 | LRO1 [YNR008W] | 22345606
PC (1-16:0, 2-18:1) diacylglycerol (1-18:1, 2-16:1) acyltransferase, ER membrane | diglyceride (1-18:1, 2-16:1) + phosphatidylcholine (1-16:0, 2-18:1) ⇌ triglyceride (1-18:1, 2-16:1, 3-18:1) + 1-acylglycerophosphocholine (16:0) | endoplasmic reticulum membrane | 2.3.1.158 | LRO1 [YNR008W] | 22345606
PC (1-16:1, 2-18:1) diacylglycerol (1-18:1, 2-16:1) acyltransferase, ER membrane | diglyceride (1-18:1, 2-16:1) + phosphatidylcholine (1-16:1, 2-18:1) ⇌ triglyceride (1-18:1, 2-16:1, 3-18:1) + 1-acylglycerophosphocholine (16:1) | endoplasmic reticulum membrane | 2.3.1.158 | LRO1 [YNR008W] | 22345606
PC (1-18:0, 2-18:1) diacylglycerol (1-18:1, 2-16:1) acyltransferase, ER membrane | diglyceride (1-18:1, 2-16:1) + phosphatidylcholine (1-18:0, 2-18:1) ⇌ triglyceride (1-18:1, 2-16:1, 3-18:1) + 1-acylglycerophosphocholine (18:0) | endoplasmic reticulum membrane | 2.3.1.158 | LRO1 [YNR008W] | 22345606
PC (1-18:0, 2-16:1) diacylglycerol (1-16:0, 2-18:1) acyltransferase, ER membrane | diglyceride (1-16:0, 2-18:1) + phosphatidylcholine (1-18:0, 2-16:1) ⇌ triglyceride (1-16:0, 2-18:1, 3-16:1) + 1-acylglycerophosphocholine (18:0) | endoplasmic reticulum membrane | 2.3.1.158 | LRO1 [YNR008W] | 22345606
PE (1-16:0, 2-16:1) diacylglycerol (1-16:0, 2-18:1) acyltransferase, ER membrane | diglyceride (1-16:0, 2-18:1) + phosphatidylethanolamine (1-16:0, 2-16:1) ⇌ triglyceride (1-16:0, 2-18:1, 3-16:1) + 1-acylglycerophosphoethanolamine (16:0) | endoplasmic reticulum membrane | 2.3.1.158 | LRO1 [YNR008W] | 22345606
PE (1-16:1, 2-16:1) diacylglycerol (1-16:0, 2-18:1) acyltransferase, ER membrane | diglyceride (1-16:0, 2-18:1) + phosphatidylethanolamine (1-16:1, 2-16:1) ⇌ triglyceride (1-16:0, 2-18:1, 3-16:1) + 1-acylglycerophosphoethanolamine (16:1) | endoplasmic reticulum membrane | 2.3.1.158 | LRO1 [YNR008W] | 22345606
PE (1-18:0, 2-16:1) diacylglycerol (1-16:0, 2-18:1) acyltransferase, ER membrane | diglyceride (1-16:0, 2-18:1) + phosphatidylethanolamine (1-18:0, 2-16:1) ⇌ triglyceride (1-16:0, 2-18:1, 3-16:1) + 1-acylglycerophosphoethanolamine (18:0) | endoplasmic reticulum membrane | 2.3.1.158 | LRO1 [YNR008W] | 22345606
PE (1-18:1, 2-16:1) diacylglycerol (1-16:0, 2-18:1) acyltransferase, ER membrane | diglyceride (1-16:0, 2-18:1) + phosphatidylethanolamine (1-18:1, 2-16:1) ⇌ triglyceride (1-16:0, 2-18:1, 3-16:1) + 1-acylglycerophosphoethanolamine (18:1) | endoplasmic reticulum membrane | 2.3.1.158 | LRO1 [YNR008W] | 22345606
PC (1-16:0, 2-16:1) diacylglycerol (1-16:0, 2-18:1) acyltransferase, ER membrane | diglyceride (1-16:0, 2-18:1) + phosphatidylcholine (1-16:0, 2-16:1) ⇌ triglyceride (1-16:0, 2-18:1, 3-16:1) + 1-acylglycerophosphocholine (16:0) | endoplasmic reticulum membrane | 2.3.1.158 | LRO1 [YNR008W] | 22345606
PC (1-16:1, 2-16:1) diacylglycerol (1-16:0, 2-18:1) acyltransferase, ER membrane | diglyceride (1-16:0, 2-18:1) + phosphatidylcholine (1-16:1, 2-16:1) ⇌ triglyceride (1-16:0, 2-18:1, 3-16:1) + 1-acylglycerophosphocholine (16:1) | endoplasmic reticulum membrane | 2.3.1.158 | LRO1 [YNR008W] | 22345606
PC (1-18:1, 2-16:1) diacylglycerol (1-16:0, 2-18:1) acyltransferase, ER membrane | diglyceride (1-16:0, 2-18:1) + phosphatidylcholine (1-18:1, 2-16:1) ⇌ triglyceride (1-16:0, 2-18:1, 3-16:1) + 1-acylglycerophosphocholine (18:1) | endoplasmic reticulum membrane | 2.3.1.158 | LRO1 [YNR008W] | 22345606
PC (1-18:1, 2-18:1) diacylglycerol (1-16:0, 2-18:1) acyltransferase, ER membrane | diglyceride (1-16:0, 2-18:1) + phosphatidylcholine (1-18:1, 2-18:1) ⇌ triglyceride (1-16:0, 2-18:1, 3-18:1) + 1-acylglycerophosphocholine (18:1) | endoplasmic reticulum membrane | 2.3.1.158 | LRO1 [YNR008W] | 22345606
PE (1-16:0, 2-18:1) diacylglycerol (1-16:0, 2-18:1) acyltransferase, ER membrane | diglyceride (1-16:0, 2-18:1) + phosphatidylethanolamine (1-16:0, 2-18:1) ⇌ triglyceride (1-16:0, 2-18:1, 3-18:1) + 1-acylglycerophosphoethanolamine (16:0) | endoplasmic reticulum membrane | 2.3.1.158 | LRO1 [YNR008W] | 22345606
PE (1-16:1, 2-18:1) diacylglycerol (1-16:0, 2-18:1) acyltransferase, ER membrane | diglyceride (1-16:0, 2-18:1) + phosphatidylethanolamine (1-16:1, 2-18:1) ⇌ triglyceride (1-16:0, 2-18:1, 3-18:1) + 1-acylglycerophosphoethanolamine (16:1) | endoplasmic reticulum membrane | 2.3.1.158 | LRO1 [YNR008W] | 22345606
PE (1-18:0, 2-18:1) diacylglycerol (1-16:0, 2-18:1) acyltransferase, ER membrane | diglyceride (1-16:0, 2-18:1) + phosphatidylethanolamine (1-18:0, 2-18:1) ⇌ triglyceride (1-16:0, 2-18:1, 3-18:1) + 1-acylglycerophosphoethanolamine (18:0) | endoplasmic reticulum membrane | 2.3.1.158 | LRO1 [YNR008W] | 22345606
PE (1-18:1, 2-18:1) diacylglycerol (1-16:0, 2-18:1) acyltransferase, ER membrane | diglyceride (1-16:0, 2-18:1) + phosphatidylethanolamine (1-18:1, 2-18:1) ⇌ triglyceride (1-16:0, 2-18:1, 3-18:1) + 1-acylglycerophosphoethanolamine (18:1) | endoplasmic reticulum membrane | 2.3.1.158 | LRO1 [YNR008W] | 22345606
PC (1-16:0, 2-18:1) diacylglycerol (1-16:0, 2-18:1) acyltransferase, ER membrane | diglyceride (1-16:0, 2-18:1) + phosphatidylcholine (1-16:0, 2-18:1) ⇌ triglyceride (1-16:0, 2-18:1, 3-18:1) + 1-acylglycerophosphocholine (16:0) | endoplasmic reticulum membrane | 2.3.1.158 | LRO1 [YNR008W] | 22345606
PC (1-16:1, 2-18:1) diacylglycerol (1-16:0, 2-18:1) acyltransferase, ER membrane | diglyceride (1-16:0, 2-18:1) + phosphatidylcholine (1-16:1, 2-18:1) ⇌ triglyceride (1-16:0, 2-18:1, 3-18:1) + 1-acylglycerophosphocholine (16:1) | endoplasmic reticulum membrane | 2.3.1.158 | LRO1 [YNR008W] | 22345606
PC (1-18:0, 2-18:1) diacylglycerol (1-16:0, 2-18:1) acyltransferase, ER membrane | diglyceride (1-16:0, 2-18:1) + phosphatidylcholine (1-18:0, 2-18:1) ⇌ triglyceride (1-16:0, 2-18:1, 3-18:1) + 1-acylglycerophosphocholine (18:0) | endoplasmic reticulum membrane | 2.3.1.158 | LRO1 [YNR008W] | 22345606
PC (1-18:0, 2-16:1) diacylglycerol (1-16:1, 2-18:1) acyltransferase, ER membrane | diglyceride (1-16:1, 2-18:1) + phosphatidylcholine (1-18:0, 2-16:1) ⇌ triglyceride (1-16:1, 2-18:1, 3-16:1) + 1-acylglycerophosphocholine (18:0) | endoplasmic reticulum membrane | 2.3.1.158 | LRO1 [YNR008W] | 22345606
PE (1-16:0, 2-16:1) diacylglycerol (1-16:1, 2-18:1) acyltransferase, ER membrane | diglyceride (1-16:1, 2-18:1) + phosphatidylethanolamine (1-16:0, 2-16:1) ⇌ triglyceride (1-16:1, 2-18:1, 3-16:1) + 1-acylglycerophosphoethanolamine (16:0) | endoplasmic reticulum membrane | 2.3.1.158 | LRO1 [YNR008W] | 22345606
PE (1-16:1, 2-16:1) diacylglycerol (1-16:1, 2-18:1) acyltransferase, ER membrane | diglyceride (1-16:1, 2-18:1) + phosphatidylethanolamine (1-16:1, 2-16:1) ⇌ triglyceride (1-16:1, 2-18:1, 3-16:1) + 1-acylglycerophosphoethanolamine (16:1) | endoplasmic reticulum membrane | 2.3.1.158 | LRO1 [YNR008W] | 22345606
PE (1-18:0, 2-16:1) diacylglycerol (1-16:1, 2-18:1) acyltransferase, ER membrane | diglyceride (1-16:1, 2-18:1) + phosphatidylethanolamine (1-18:0, 2-16:1) ⇌ triglyceride (1-16:1, 2-18:1, 3-16:1) + 1-acylglycerophosphoethanolamine (18:0) | endoplasmic reticulum membrane | 2.3.1.158 | LRO1 [YNR008W] | 22345606
PE (1-18:1, 2-16:1) diacylglycerol (1-16:1, 2-18:1) acyltransferase, ER membrane | diglyceride (1-16:1, 2-18:1) + phosphatidylethanolamine (1-18:1, 2-16:1) ⇌ triglyceride (1-16:1, 2-18:1, 3-16:1) + 1-acylglycerophosphoethanolamine (18:1) | endoplasmic reticulum membrane | 2.3.1.158 | LRO1 [YNR008W] | 22345606
PC (1-16:0, 2-16:1) diacylglycerol (1-16:1, 2-18:1) acyltransferase, ER membrane | diglyceride (1-16:1, 2-18:1) + phosphatidylcholine (1-16:0, 2-16:1) ⇌ triglyceride (1-16:1, 2-18:1, 3-16:1) + 1-acylglycerophosphocholine (16:0) | endoplasmic reticulum membrane | 2.3.1.158 | LRO1 [YNR008W] | 22345606